Cardiolipin Biosynthesis CL(11:0/17:0/20:0/25:0) (SMP0259357)

Organism: Mus musculus
Category: Metabolite Pathway / Metabolic

Description
Cardiolipin (CL) is an important component of the inner mitochondrial membrane where it constitutes about 20% of the total lipid composition. It is essential for the optimal function of numerous enzymes that are involved in mitochondrial energy metabolism (Wikipedia). Cardiolipin biosynthesis occurs mainly in the mitochondria, but there also exists an alternative synthesis route for CDP-diacylglycerol that takes place in the endoplasmic reticulum. This second route may supplement this pathway. All membrane-localized enzymes are coloured dark green in the image. First, dihydroxyacetone phosphate (or glycerone phosphate) from glycolysis is used by the cytosolic enzyme glycerol-3-phosphate dehydrogenase [NAD(+)] to synthesize sn-glycerol 3-phosphate. Second, the mitochondrial outer membrane enzyme glycerol-3-phosphate acyltransferase esterifies an acyl-group to the sn-1 position of sn-glycerol 3-phosphate to form 1-acyl-sn-glycerol 3-phosphate (lysophosphatidic acid or LPA). Third, the enzyme 1-acyl-sn-glycerol-3-phosphate acyltransferase converts LPA into phosphatidic acid (PA or 1,2-diacyl-sn-glycerol 3-phosphate) by esterifying an acyl-group to the sn-2 position of the glycerol backbone. PA is then transferred to the inner mitochondrial membrane to continue cardiolipin synthesis. Fourth, magnesium-dependent phosphatidate cytidylyltransferase catalyzes the conversion of PA into CDP-diacylglycerol. Fifth, CDP-diacylglycerol--glycerol-3-phosphate 3-phosphatidyltransferase synthesizes phosphatidylglycerophosphate (PGP). Sixth, phosphatidylglycerophosphatase and protein-tyrosine phosphatase dephosphorylates PGP to form phosphatidylglycerol (PG). Last, cardiolipin synthase catalyzes the synthesis of cardiolipin by transferring a phosphatidyl group from a second CDP-diacylglycerol to PG. It requires a divalent metal cation cofactor.

Proteins
Glycerol-3-phosphate dehydrogenase [NAD(+)], cytoplasmic (Gpd1, P13707); Glycerol-3-phosphate dehydrogenase [NAD(+)], cytoplasmic (Gpd1, Q5DTS5); 1-Acyl-sn-glycerol-3-phosphate acyltransferase epsilon (Agpat5, Q9D1E8); 1-acyl-sn-glycerol-3-phosphate acyltransferase epsilon (Agpat5, Q8CGN6); Phosphatidate cytidylyltransferase 2 (Cds2, Q99L43); Phosphatidate cytidylyltransferase 2 (Cds2, Q6NSU1); CDP-diacylglycerol--glycerol-3-phosphate 3-phosphatidyltransferase, mitochondrial (Pgs1, Q8BHF7); CDP-diacylglycerol--glycerol-3-phosphate 3-phosphatidyltransferase, mitochondrial (Pgs1, Q8R4R7); Phosphatidylglycerophosphatase and protein-tyrosine phosphatase 1 (Ptpmt1, Q66GT5); Phosphatidylglycerophosphatase and protein-tyrosine phosphatase 1 (Ptpmt1, Q9D622); Glycerol-3-phosphate acyltransferase; Cardiolipin synthase

Genes in the diagram
Gpam, Crls1

Metabolites
CDP-DG(20:0/25:0); Coenzyme A; Cytidine monophosphate; Cytidine triphosphate; Dihydroxyacetone phosphate; Glycerol 3-phosphate; Heptadecanoyl-CoA; Hydrogen Ion; NAD; NADH; PG(16:0/16:0); Phosphate; Pyrophosphate; Undecanoyl-CoA; Water

Reactions among these elements
1. Dihydroxyacetone phosphate + NADH => Glycerol 3-phosphate + NAD; catalyst: Glycerol-3-phosphate dehydrogenase [NAD(+)], cytoplasmic (Gpd1)

References
PMID 3027100, PMID 3755721, PMID 3015943, PMID 1721057, PMID 16682971, PMID 16141072